Starch and sucrose metabolism - Synechococcus sp. SynAce01
KEGG pathway syny00500
Organism: Synechococcus sp. SynAce01 (Prokaryotes > Bacteria > Cyanobacteriota > Synechococcus)
The steps and any description are KEGG's general ones. This genome's genes are matched to them by orthology.
Class: Metabolism > Carbohydrate metabolism

[Glycogen biosynthesis, glucose-1P => glycogen/starch (module M00854, complete in this genome)]
1) D-Glucose 1-phosphate => UDP-glucose. Reaction R00289. No gene is listed for this step.
2) UDP-glucose => Amylose. Reaction R00292. No gene is listed for this step.
3) From the substrate of step 1: D-Glucose 1-phosphate => ADP-glucose. ATP + D-Glucose 1-phosphate <=> Diphosphate + ADP-glucose (R00948, EC 2.7.7.27). Catalysed by glucose-1-phosphate adenylyltransferase: BM449_11040.
4) ADP-glucose => Amylose. ADP-glucose + Amylose <=> ADP + Amylose (R02421, EC 2.4.1.21). Catalysed by starch synthase: BM449_12950.
5) Amylose <=> Starch (R02110, EC 2.4.1.18). Catalysed by 1,4-alpha-glucan branching enzyme: BM449_13100; 1,4-alpha-glucan branching enzyme: BM449_03345.

[Glycogen degradation, glycogen => glucose-6P (module M00855, partly present)]
1) Starch => D-Glucose 1-phosphate. Starch + Orthophosphate <=> Amylose + D-Glucose 1-phosphate (R02111, EC 2.4.1.1). Catalysed by glycogen phosphorylase: BM449_06735, BM449_06855; 4-alpha-glucanotransferase: BM449_02320.
2) D-Glucose 1-phosphate <=> D-Glucose 6-phosphate (R08639, EC 5.4.2.2). Catalysed by phosphoglucomutase: BM449_09365.

[Further reactions]
Starch => Maltodextrin. Starch + n H2O <=> (n+1) Maltodextrin (R11261, EC 3.2.1.68). Catalysed by isoamylase: BM449_03820.
D-Glucose => D-Glucose 6-phosphate. ATP + D-Glucose <=> ADP + D-Glucose 6-phosphate (R00299, EC 2.7.1.2). Catalysed by glucokinase: BM449_13030; glucokinase: BM449_13065.
D-Glucose 6-phosphate <=> D-Fructose 6-phosphate (R00771, EC 5.3.1.9). Catalysed by glucose-6-phosphate isomerase: pgi (BM449_12635).
Cellobiose => D-Glucose. Cellobiose + H2O <=> 2 D-Glucose (R00306, EC 3.2.1.21). Catalysed by beta-glucosidase: BM449_04210.
Cellodextrin => Cellobiose + D-Glucose. Cellodextrin + (n-2) H2O <=> (n-2) D-Glucose + Cellobiose (R02887, EC 3.2.1.21). Catalysed by beta-glucosidase: BM449_04210.
Starch <=> Dextrin + Maltose (R02112, EC 3.2.1.1). Catalysed by alpha-amylase: BM449_05095; maltose alpha-D-glucosyltransferase / alpha-amylase: BM449_03995.
Maltose => D-Glucose. Maltose + H2O <=> 2 D-Glucose (R00028, EC 3.2.1.20). Catalysed by alpha-glucosidase: BM449_05855, BM449_05860.
Maltose <=> alpha,alpha-Trehalose (R01557, EC 5.4.99.16). Catalysed by maltose alpha-D-glucosyltransferase / alpha-amylase: BM449_03995.
Maltose => D-Glucose + Amylose. Amylose + n D-Glucose <=> n Maltose (R05196, EC 2.4.1.25). Catalysed by 4-alpha-glucanotransferase: BM449_02320.
Maltodextrin => Maltose. Maltodextrin + H2O <=> Maltose (R11262, EC 3.2.1.1). Catalysed by alpha-amylase: BM449_05095; maltose alpha-D-glucosyltransferase / alpha-amylase: BM449_03995.
UDP-glucose => Sucrose 6'-phosphate. UDP-glucose + D-Fructose 6-phosphate <=> UDP + Sucrose 6'-phosphate (R00766, EC 2.4.1.14). Catalysed by sucrose-phosphate synthase: BM449_05040.
Sucrose => D-Glucose + D-Fructose. Sucrose + H2O <=> D-Fructose + D-Glucose (R00801, EC 3.2.1.20). Catalysed by alpha-glucosidase: BM449_05855, BM449_05860.
D-Fructose => D-Fructose 6-phosphate. ATP + D-Fructose <=> ADP + D-Fructose 6-phosphate (R00760, EC 2.7.1.4). Catalysed by fructokinase: BM449_07090.
Sucrose => D-Fructose + Amylose. Sucrose + Amylose <=> D-Fructose + Amylose (R01823, EC 2.4.1.4). Catalysed by amylosucrase: BM449_05045.
beta-D-Glucoside => D-Glucose. beta-D-Glucoside + H2O <=> D-Glucose + ROH (R03527, EC 3.2.1.21). Catalysed by beta-glucosidase: BM449_04210.

[Modules complete in this genome]
Glycogen biosynthesis, glucose-1P => glycogen/starch (M00854)
